Model Exported from COBRA Toolbox (emilpaulitz/PCM): MetaCyc:pyrimidine deoxyribonucleotides de novo biosynthesis I
Organism: an organism or community that the file does not name
20 reactions and 3 genes.

- Adenosine 5-triphosphate + H+, proton + dTDP + 0.0486281 prot_O49203 => Adenosine 5-diphosphate + dTTP in the chloroplast. ATP:dTDP phosphotransferase (EC 2.7.4.6), encoded by At4g11010. Rhea 27682, 27683; KEGG R02093; MetaNetX MNXR101937.
- Adenosine 5-diphosphate + dTTP + 0.00342846 prot_O49203 => Adenosine 5-triphosphate + H+, proton + dTDP in the chloroplast. ATP:dTDP phosphotransferase (reversible) (EC 2.7.4.6), encoded by At4g11010. Rhea 27682, 27683; KEGG R02093; MetaNetX MNXR101937.
- Adenosine 5-triphosphate + H+, proton + dTDP + 0.0487018 prot_Q8LAH8 => Adenosine 5-diphosphate + dTTP in the chloroplast. ATP:dTDP phosphotransferase (EC 2.7.4.6), encoded by At4g23900. Rhea 27682, 27683; KEGG R02093; MetaNetX MNXR101937.
- Adenosine 5-diphosphate + dTTP + 0.00343365 prot_Q8LAH8 => Adenosine 5-triphosphate + H+, proton + dTDP in the chloroplast. ATP:dTDP phosphotransferase (reversible) (EC 2.7.4.6), encoded by At4g23900. Rhea 27682, 27683; KEGG R02093; MetaNetX MNXR101937.
- Adenosine 5-triphosphate + H+, proton + dTDP + 0.0482804 prot_O64903 => Adenosine 5-diphosphate + dTTP in the chloroplast. ATP:dTDP phosphotransferase (EC 2.7.4.6), encoded by At5g63310. Rhea 27682, 27683; KEGG R02093; MetaNetX MNXR101937.
- Adenosine 5-diphosphate + dTTP + 0.00340394 prot_O64903 => Adenosine 5-triphosphate + H+, proton + dTDP in the chloroplast. ATP:dTDP phosphotransferase (reversible) (EC 2.7.4.6), encoded by At5g63310. Rhea 27682, 27683; KEGG R02093; MetaNetX MNXR101937.
- Adenosine 5-triphosphate + H+, proton + dTMP + 0.447731 prot_standard => Adenosine 5-diphosphate + dTDP in the chloroplast. ATP:dTMP phosphotransferase (EC 2.7.4.12, 2.7.4.9), no gene assigned. Rhea 13517, 13518; KEGG R02094; MetaNetX MNXR97804. Imported from aragem model, gpr from Uniprot
- Adenosine 5-diphosphate + dCTP + 0.00342846 prot_O49203 => Adenosine 5-triphosphate + H+, proton + dCDP in the chloroplast. ATP:dCDP phosphotransferase (reversible) (EC 2.7.4.6), encoded by At4g11010. Rhea 27678, 27679; KEGG R02326; MetaNetX MNXR101939.
- Adenosine 5-triphosphate + H+, proton + dCDP + 0.0674371 prot_O49203 => Adenosine 5-diphosphate + dCTP in the chloroplast. ATP:dCDP phosphotransferase (EC 2.7.4.6), encoded by At4g11010. Rhea 27678, 27679; KEGG R02326; MetaNetX MNXR101939.
- Adenosine 5-diphosphate + dCTP + 0.00343365 prot_Q8LAH8 => Adenosine 5-triphosphate + H+, proton + dCDP in the chloroplast. ATP:dCDP phosphotransferase (reversible) (EC 2.7.4.6), encoded by At4g23900. Rhea 27678, 27679; KEGG R02326; MetaNetX MNXR101939.
- Adenosine 5-triphosphate + H+, proton + dCDP + 0.0675393 prot_Q8LAH8 => Adenosine 5-diphosphate + dCTP in the chloroplast. ATP:dCDP phosphotransferase (EC 2.7.4.6), encoded by At4g23900. Rhea 27678, 27679; KEGG R02326; MetaNetX MNXR101939.
- Adenosine 5-diphosphate + dCTP + 0.00340394 prot_O64903 => Adenosine 5-triphosphate + H+, proton + dCDP in the chloroplast. ATP:dCDP phosphotransferase (reversible) (EC 2.7.4.6), encoded by At5g63310. Rhea 27678, 27679; KEGG R02326; MetaNetX MNXR101939.
- Adenosine 5-triphosphate + H+, proton + dCDP + 0.0669549 prot_O64903 => Adenosine 5-diphosphate + dCTP in the chloroplast. ATP:dCDP phosphotransferase (EC 2.7.4.6), encoded by At5g63310. Rhea 27678, 27679; KEGG R02326; MetaNetX MNXR101939.
- Adenosine 5-diphosphate + dUTP + 0.00342846 prot_O49203 => Adenosine 5-triphosphate + dUDP in the chloroplast. ATP:dUDP phosphotransferase (reversible) (EC 2.7.4.6), encoded by At4g11010. Rhea 28582, 28583; KEGG R02331; MetaNetX MNXR101938.
- Adenosine 5-triphosphate + dUDP + 0.00342846 prot_O49203 => Adenosine 5-diphosphate + dUTP in the chloroplast. ATP:dUDP phosphotransferase (EC 2.7.4.6), encoded by At4g11010. Rhea 28582, 28583; KEGG R02331; MetaNetX MNXR101938.
- Adenosine 5-diphosphate + dUTP + 0.00343365 prot_Q8LAH8 => Adenosine 5-triphosphate + dUDP in the chloroplast. ATP:dUDP phosphotransferase (reversible) (EC 2.7.4.6), encoded by At4g23900. Rhea 28582, 28583; KEGG R02331; MetaNetX MNXR101938.
- Adenosine 5-triphosphate + dUDP + 0.00343365 prot_Q8LAH8 => Adenosine 5-diphosphate + dUTP in the chloroplast. ATP:dUDP phosphotransferase (EC 2.7.4.6), encoded by At4g23900. Rhea 28582, 28583; KEGG R02331; MetaNetX MNXR101938.
- Adenosine 5-diphosphate + dUTP + 0.00340394 prot_O64903 => Adenosine 5-triphosphate + dUDP in the chloroplast. ATP:dUDP phosphotransferase (reversible) (EC 2.7.4.6), encoded by At5g63310. Rhea 28582, 28583; KEGG R02331; MetaNetX MNXR101938.
- Adenosine 5-triphosphate + dUDP + 0.00340394 prot_O64903 => Adenosine 5-diphosphate + dUTP in the chloroplast. ATP:dUDP phosphotransferase (EC 2.7.4.6), encoded by At5g63310. Rhea 28582, 28583; KEGG R02331; MetaNetX MNXR101938.
- H2O, water + H+, proton + dUTP + 0.447731 prot_standard => Diphosphate, Pyrophosphate + dUMP in the chloroplast. dUTP nucleotidohydrolase (EC 3.6.1.23), no gene assigned. Rhea 10248, 10249; KEGG R02100; MetaNetX MNXR97822. Evidence and GPR from Uniprot or BRENDA